Protein modification in Homo sapiens
Subsystem of blankName (saracardoso/Metabolic_Models), a genome-scale metabolic model of Homo sapiens. It holds 8 reactions and 205 genes.

1. MAR07624, EC 3.2.2.19
   [protein]-omega-N-(ADP-D-ribosyl)-L-arginine + H2O → [protein]-L-arginine + ADP-ribose  (cytosol)
   Genes: ADPRH
   KEGG R07626; MetaNetX MNXR111228

2. MAR07622, EC 3.5.3.15
   [protein]-L-arginine + H2O → [protein]-L-citrulline + NH4+  (cytosol)
   Genes: PADI2 or PADI3 or PADI1 or PADI4 or PADI6
   KEGG R02621; MetaNetX MNXR107622 Closed in the default model.

3. MAR09735
   [protein]-L-citrulline + H2O → [protein] + citrulline  (cytosol) Closed in the default model.

4. MAR07282
   [protein] + asparagine → [protein]-L-asparagine + H2O  (cytosol) Closed in the default model.

5. MAR07621
   [protein] + arginine → [protein]-L-arginine + H2O  (cytosol)

6. MAR07626, EC 3.2.2.19
   H2O + N(omega)-(ADP-D-ribosyl)-L-arginine → ADP-ribose + arginine  (cytosol)
   Genes: ADPRH
   KEGG R01886; MetaNetX MNXR107218

7. MAR07617, EC 2.7.10.1, 2.7.10.2, 2.7.12.1, 2.7.12.2
   [protein]-L-tyrosine + ATP → [protein]-tyrosine-phosphate + ADP + H+  (cytosol)
   Genes: (ERBB2 and EGFR) or (MAP2K2 and MAP2K1) or (PTK2B and EPHA1 and LCK) or (FLT4 and KDR) or FGR or MATK or DYRK4 or BTK or FYN or CLK1 or INSRR or MUSK or MAP2K3 or EPHA3 or ROS1 or STYK1 or TNK2 or LTK or ERBB3 or MAP2K4 or TIE1 or FGFR2 or FGFR3 or TESK2 or EPHA8 or TXK or MAP2K7 or FGFR1 or EPHA6 or TYRO3 or JAK2 or ABL1 or PTK6 or HCK or BMX or FLT1 or CSK or DYRK1B or TYK2 or JAK3 or MET or EPHB6 or TESK1 or MAP2K6 or FRK or PTK7 or TTK or CLK4 or ITK or PDGFRB or ZAP70 or EPHA4 or TEK or FLT3 or SRMS or DYRK2 or EPHB2 or PDGFRA or EPHA7 or TEC or BLK or MAP2K5 or IGF1R or NTRK3 or LMTK3 or EPHA2 or ABL2 or DYRK3 or EPHA5 or NTRK2 or FER or MERTK or EPHB1 or KIT or DYRK1A or FGFR4 or JAK1 or DDR2 or RYK or MST1R or LMTK2 or SYK or RET or AXL or SPRYD3 or PBK or ROR2 or PTK2 or ALK or INSR or PEAK1 or TNK1 or YES1 or CLK2 or ERBB4 or CLK3 or FES or CSF1R or EPHB3 or EPHA10 or ROR1 or EPHB4 or SRC or NTRK1 or DDR1 or INSL3 or LYN or PRAG1
   KEGG R02584; MetaNetX MNXR107595 Closed in the default model.

8. MAR07618, EC 3.1.3.48
   [protein]-tyrosine-phosphate + H2O → [protein]-L-tyrosine + Pi  (cytosol)
   Genes: PTPRN or PTPRU or EYA2 or PTPN3 or PTPN21 or PTPN18 or PTPN23 or CDC14A or DUSP13B or PTPRH or PTPRC or CDC14B or DUSP12 or SSH1 or PTPN4 or MTMR3 or CDKN3 or CDC25B or EYA1 or PTPRS or PTPRZ1 or DUSP3 or PTPMT1 or PTPN5 or DUSP16 or PTPN6 or PTP4A1 or EYA4 or EPM2A or DUSP22 or DNAJC6 or DUSP1 or DUSP4 or PTPRB or PTPN12 or STYXL1 or DUSP9 or PTPRE or PTPRA or DUSP26 or PTPN22 or DUSP5 or DUSP6 or SSH2 or PTPRF or DUSP10 or ACP1 or PTPN7 or DUSP11 or PTPRG or PTPRJ or DUSP15 or PTPRO or PTPN14 or PTPRK or PTPRR or PTPRD or PTPRN2 or DUSP2 or PTPDC1 or EYA3 or CDC25C or DUSP23 or DUSP19 or PTPN13 or CDC25A or DUSP7 or DUSP18 or PTPN9 or FRMPD2 or SSH3 or PTPRM or PTPN2 or PTPN11 or PTP4A2 or PTP4A3 or DUSP8 or DUSP28 or DUSP29 or DUSP21 or PTPRT or PTPN1 or STYXL2 or CHMP4A or TPTE or DUSP14
   KEGG R02585; MetaNetX MNXR107596 Closed in the default model.